Valine, leucine, and isoleucine metabolism in Escherichia coli P0301867 11
Subsystem of AGORA2 Escherichia coli P0301867 11, a genome-scale metabolic model of Escherichia coli P0301867 11, version 2.01. It holds 29 reactions and 30 genes.

- 2 isobutyryl-CoA(4-) + O2 => 2 2-Methylprop-2-enoyl-CoA + 2 H2O in the cytosol. acyl-CoA dehydrogenase (Isobutiryl-CoA) (EC 1.3.8.1), encoded by ECP030186711_RS01870. MetaNetX MNXR428.
- (R)-2,3-Dihydroxy-3-methylbutanoate => 3-methyl-2-oxobutanoate + H2O in the cytosol. dihydroxy-acid dehydratase (2,3-dihydroxy-3-methylbutanoate) (EC 4.2.1.9), encoded by 1116072.3.4228.peg. MetaNetX MNXR68691.
- 3-Carboxy-3-hydroxy-4-methylpentanoate + CoA + H+ <=> 3-methyl-2-oxobutanoate + Acetyl-CoA + H2O in the cytosol. 3-methyl-2-oxobutanoate synthase (EC 2.3.3.13, 4.1.3.12), encoded by 1116072.3.135.peg. MetaNetX MNXR3135.
- 2-Oxoglutarate + L-valine <=> 3-methyl-2-oxobutanoate + L-glutamate in the cytosol. Valine Transaminase (EC 2.6.1.42, 2.6.1.6), encoded by 1116072.3.4227_18.peg. KEGG R01214; MetaNetX MNXR96230.
- Pyruvate + L-valine <=> 3-methyl-2-oxobutanoate + L-alanine in the cytosol. Valine-pyruvate aminotransferase, reversible (EC 2.6.1.66), encoded by 1116072.3.3985.peg. MetaNetX MNXR5342.
- 2-Oxoglutarate + L-isoleucine <=> 3-methyl-2-oxopentanoate + L-glutamate in the cytosol. Isoleucine Transaminase (EC 2.6.1.42), encoded by 1116072.3.4227_18.peg. Rhea 24804; KEGG R02199; MetaNetX MNXR96228.
- 3-methyl-2-oxopentanoate + CoA + NAD+ => 2-methylbutanoyl-CoA(4-) + CO2 + NADH in the cytosol. 2-oxoisovalerate dehydrogenase (acylating; 3-methyl-2-oxopentanoate) (EC 1.2.1.25), no gene assigned. MetaNetX MNXR79602.
- 2 2-methylbutanoyl-CoA(4-) + O2 => 2 2-methylcrotonoyl-CoA(4-) + 2 H2O in the cytosol. (S)-2-methylbutanoyl-CoA:oxygen 2,3-oxidoreductase (EC 1.3.8.1), encoded by ECP030186711_RS01870. MetaNetX MNXR79601.
- 2-Oxoglutarate + L-leucine <=> 4-methyl-2-oxopentanoate + L-glutamate in the cytosol. Leucine Transaminase (EC 2.6.1.42, 2.6.1.6, 2.6.1.67), encoded by 1116072.3.4227_18.peg. Rhea 18324; KEGG R01090; MetaNetX MNXR96229.
- 4-methyl-2-oxopentanoate + CoA + NAD+ <=> CO2 + Isovaleryl-CoA + NADH in the cytosol. 2-oxoisovalerate dehydrogenase (acylating; 4-methyl-2-oxopentaoate) (EC 1.2.1.25), no gene assigned. MetaNetX MNXR3955.
- 3-hydroxy-2-methylpropanoate + NAD+ => 2-methyl-3-oxopropanoate + H+ + NADH in the cytosol. 3 hydroxyisobutyrate dehydrogenase (EC 1.1.1.31), encoded by ECP030186711_RS21640 or ECP030186711_RS13165. MetaNetX MNXR2960.
- D-erythro-3-Methylmalate + NAD+ => 2-Oxobutanoate + CO2 + NADH in the cytosol. (2R,3S)-3-methylmalate:NAD+ oxidoreductase, encoded by 1116072.3.134.peg.
- 2-Oxobutanoate + Hydroxy ethyl Thiamin diphosphate <=> (S)-2-Aceto-2-hydroxybutanoate + Thiamine diphosphate in the cytosol. (S)-2-Aceto-2-hydroxybutanoate pyruvate-lyase (carboxylating) (EC 2.2.1.6), encoded by 1116072.3.139_6.peg or 1116072.3.140_7.peg or 1116072.3.4134_7.peg or 1116072.3.4135_6.peg or 1116072.3.4225_6.peg or 1116072.3.4226_7.peg. MetaNetX MNXR79679.
- (S)-2-Aceto-2-hydroxybutanoate <=> (R)-3-Hydroxy-3-methyl-2-oxopentanoate in the cytosol. (S)-2-Aceto-2-hydroxybutanoate isomerase (EC 1.1.1.86, 5.4.99.3), encoded by ECP030186711_RS21285. MetaNetX MNXR76597.
- (R)-2,3-Dihydroxy-3-methylpentanoate + NADP+ <=> (R)-3-Hydroxy-3-methyl-2-oxopentanoate + H+ + NADPH in the cytosol. (R)-2,3-Dihydroxy-3-methylpentanoate:NADP+ oxidoreductase (EC 1.1.1.86), encoded by ECP030186711_RS21285. MetaNetX MNXR83171.
- (S)-2-Aceto-2-hydroxybutanoate + H+ + NADPH <=> (R)-2,3-Dihydroxy-3-methylpentanoate + NADP+ in the cytosol. ketol-acid reductoisomerase (2-Acetolactate) (EC 1.1.1.86), encoded by 1116072.3.4231.peg.
- (R)-2,3-Dihydroxy-3-methylpentanoate => 3-methyl-2-oxopentanoate + H2O in the cytosol. Dihydroxy-acid dehydratase (2,3-dihydroxy-3-methylpentanoate) (EC 4.2.1.9), encoded by 1116072.3.4228.peg. MetaNetX MNXR79704.
- H+ + Pyruvate + Thiamine diphosphate => CO2 + Hydroxy ethyl Thiamin diphosphate in the cytosol. pyruvatethiamin diphosphate acetaldehydetransferase (EC 2.2.1.6), encoded by ((ECP030186711_RS02510 or ECP030186711_RS00735 or ECP030186711_RS21260 or ECP030186711_RS20760) and (ECP030186711_RS20765 or ECP030186711_RS21255 or ECP030186711_RS00730)) or ECP030186711_RS00915. MetaNetX MNXR73600.
- (S)-2-Acetolactate + Thiamine diphosphate <=> Hydroxy ethyl Thiamin diphosphate + Pyruvate in the cytosol. 2-Acetolactate pyruvate-lyase (carboxylating) (EC 2.2.1.6), encoded by 1116072.3.139_6.peg or 1116072.3.140_7.peg or 1116072.3.4134_7.peg or 1116072.3.4135_6.peg or 1116072.3.4225_6.peg or 1116072.3.4226_7.peg. MetaNetX MNXR70454.
- S-Acetyldihydrolipoamide + Thiamine diphosphate => Hydroxy ethyl Thiamin diphosphate + lipoamide in the cytosol. Lipoamide synthase (EC 1.2.4.1), encoded by ECP030186711_RS00915. MetaNetX MNXR79609.
- 3-Carboxy-2-hydroxy-4-methylpentanoate + NAD+ <=> 3-Carboxy-4-methyl-2-oxopentanoate + H+ + NADH in the cytosol. 3-isopropylmalate dehydrogenase (EC 1.1.1.85), encoded by 1116072.3.134.peg. MetaNetX MNXR3132.
- 3-Carboxy-4-methyl-2-oxopentanoate + H+ => 4-methyl-2-oxopentanoate + CO2 in the cytosol. 2-Oxo-4-methyl-3-carboxypentanoate decarboxylation (EC 1.1.1.85), no gene assigned. MetaNetX MNXR3962.
- 3-Carboxy-2-hydroxy-4-methylpentanoate <=> 2-Isopropylmaleate + H2O in the cytosol. 3-isopropylmalate dehydratase (EC 4.2.1.33), encoded by 1116072.3.132_16.peg or 1116072.3.133_15.peg. MetaNetX MNXR3134.
- 2-Isopropylmaleate + H2O <=> 3-Carboxy-3-hydroxy-4-methylpentanoate in the cytosol. 2-isopropylmalate hydratase (EC 4.2.1.33), encoded by 1116072.3.132_16.peg or 1116072.3.133_15.peg. MetaNetX MNXR3133.
- (R)-2,3-Dihydroxy-3-methylbutanoate + NADP+ <=> (S)-2-Acetolactate + H+ + NADPH in the cytosol. ketol-acid reductoisomerase (2,3-dihydroxy-3-methylbutanoate) (EC 1.1.1.86), encoded by 1116072.3.4231.peg. MetaNetX MNXR69294.
- (S)-2-Acetolactate <=> 2-Oxo-3-hydroxyisovalerate in the cytosol. (S)-2-Acetolactate isomerase (EC 5.4.99.3, 1.1.1.86), encoded by 1116072.3.4231.peg. MetaNetX MNXR74397.
- (R)-2,3-Dihydroxy-3-methylbutanoate + NADP+ <=> 2-Oxo-3-hydroxyisovalerate + H+ + NADPH in the cytosol. ketol-acid reductoisomerase (2,3-dihydroxy-3-methylbutanoate) (EC 1.1.1.86), encoded by 1116072.3.4231.peg. MetaNetX MNXR74267.
- 2-methylacetoacetyl-CoA(4-) + CoA => Acetyl-CoA + Propanoyl-CoA in the cytosol. 2-Methylacetyl-CoA thiolase (EC 2.3.1.16), encoded by ECP030186711_RS13170 or ECP030186711_RS21635 or ECP030186711_RS12590. MetaNetX MNXR342.
- H+ + (S)-methylmalonyl-CoA(5-) => CO2 + Propanoyl-CoA in the cytosol. Methylmalonyl Coenzyme A Decarboxylase (EC 4.1.1.9), encoded by ECP030186711_RS16070. MetaNetX MNXR74464.

Genes: ECP030186711_RS21285, 1116072.3.135.peg, 1116072.3.139_6.peg, 1116072.3.140_7.peg, 1116072.3.4134_7.peg, 1116072.3.4135_6.peg, 1116072.3.4225_6.peg, 1116072.3.4226_7.peg, ECP030186711_RS02510, ECP030186711_RS00735, ECP030186711_RS21260, ECP030186711_RS20760, ECP030186711_RS20765, ECP030186711_RS21255, ECP030186711_RS00730, ECP030186711_RS00915, ECP030186711_RS01870, 1116072.3.4231.peg, 1116072.3.4228.peg, ECP030186711_RS21640, ECP030186711_RS13165, 1116072.3.4227_18.peg, 1116072.3.134.peg, 1116072.3.132_16.peg, 1116072.3.133_15.peg, ECP030186711_RS13170, ECP030186711_RS21635, ECP030186711_RS12590, ECP030186711_RS16070, 1116072.3.3985.peg